De Novo Triacylglycerol Biosynthesis TG(18:3(9Z,12Z,15Z)/22:5(7Z,10Z,13Z,16Z,19Z)/22:6(4Z,7Z,10Z,13Z,16Z,19Z)) (SMP0076002, PW077018)

Organism: Bos taurus
Category: Metabolic

Summary:
A triglyceride (TG, triacylglycerol, TAG, or triacylglyceride) is an ester derived from glycerol and three fatty acids. Triglycerides are the main constituents of body fat in humans and other animals, as well as vegetable fat. They are also present in the blood to enable the bidirectional transference of adipose fat and blood glucose from the liver, and are a major component of human skin oils (Wikipedia). De novo biosynthesis of triglycerides is also known as the phosphatidic acid pathway, and it is mainly associated with the liver and adipose tissue. All membrane-localized enzymes are coloured dark green in the image. First, dihydroxyacetone phosphate (or glycerone phosphate) from glycolysis is used by the cytosolic enzyme glycerol-3-phosphate dehydrogenase [NAD(+)] to synthesize sn-glycerol 3-phosphate. Second, the mitochondrial outer membrane enzyme glycerol-3-phosphate acyltransferase esterifies an acyl-group to the sn-1 position of sn-glycerol 3-phosphate to form 1-acyl-sn-glycerol 3-phosphate (lysophosphatidic acid or LPA). The next three steps are localized to the endoplasmic reticulum membrane. The enzyme 1-acyl-sn-glycerol-3-phosphate acyltransferase converts LPA into phosphatidic acid (1,2-diacyl-sn-glycerol 3-phosphate) by esterifying an acyl-group to the sn-2 position of the glycerol backbone. Next, magnesium-dependent phosphatidate phosphatase catalyzes the conversion of phosphatidic acid into diacylglycerol. Last, the enzyme diacylglycerol O-acyltransferase synthesizes triacylglycerol from diacylglycerol and a fatty acyl-CoA.

Reactions and transport:
1. NADH + Dihydroxyacetone phosphate + Hydrogen Ion => NAD + Glycerol 3-phosphate; catalysed by Glycerol-3-phosphate dehydrogenase [NAD(+)], cytoplasmic (GPD1)
2. alpha-Linolenoyl-CoA + Glycerol 3-phosphate => Coenzyme A + LPA(18:3(9Z,12Z,15Z)/0:0); catalysed by Dihydroxyacetone phosphate acyltransferase (GNPAT)
3. Transport: LPA(18:3(9Z,12Z,15Z)/0:0) [Mitochondrial Outer Membrane] => LPA(18:3(9Z,12Z,15Z)/0:0) [Endoplasmic Reticulum Membrane]
4. Clupanodonoyl-CoA + LPA(18:3(9Z,12Z,15Z)/0:0) => Coenzyme A + PA(18:3(9Z,12Z,15Z)/22:5(7Z,10Z,13Z,16Z,19Z)); catalysed by 1-acyl-sn-glycerol-3-phosphate acyltransferase alpha (AGPAT1)
5. Water + PA(18:3(9Z,12Z,15Z)/22:5(7Z,10Z,13Z,16Z,19Z)) => DG(18:3(9Z,12Z,15Z)/22:5(7Z,10Z,13Z,16Z,19Z)/0:0) + Phosphate; catalysed by Lipin 1 (LPIN1)
6. Docosahexaenoyl-CoA + DG(18:3(9Z,12Z,15Z)/22:5(7Z,10Z,13Z,16Z,19Z)/0:0) => Coenzyme A + TG(18:3(9Z,12Z,15Z)/22:5(7Z,10Z,13Z,16Z,19Z)/22:6(4Z,7Z,10Z,13Z,16Z,19Z)); catalysed by Diacylglycerol O-acyltransferase 1 (DGAT1)

Linked pathways:
Glycolysis via Dihydroxyacetone phosphate

Proteins:
Glycerol-3-phosphate dehydrogenase [NAD(+)], cytoplasmic (GPD1, Q5EA88); Dihydroxyacetone phosphate acyltransferase (GNPAT, A4IF87); Lipin 1 (LPIN1, E1BPE8); Diacylglycerol O-acyltransferase 1 (DGAT1, Q8MK44); 1-acyl-sn-glycerol-3-phosphate acyltransferase alpha (AGPAT1, Q95JH2)

Metabolites:
Clupanodonoyl-CoA; Coenzyme A; DG(18:3(9Z,12Z,15Z)/22:5(7Z,10Z,13Z,16Z,19Z)/0:0); Dihydroxyacetone phosphate; Docosahexaenoyl-CoA; Glycerol 3-phosphate; Hydrogen Ion; LPA(18:3(9Z,12Z,15Z)/0:0); NAD; NADH; PA(18:3(9Z,12Z,15Z)/22:5(7Z,10Z,13Z,16Z,19Z)); Phosphate; TG(18:3(9Z,12Z,15Z)/22:5(7Z,10Z,13Z,16Z,19Z)/22:6(4Z,7Z,10Z,13Z,16Z,19Z)); Water; alpha-Linolenoyl-CoA